One subsystem of AGORA2 Escherichia coli 2762100, a genome-scale metabolic model of Escherichia coli 2762100, version 2.01: 24 reactions and 38 genes.

1. aconitase (half-reaction A, Citrate hydro-lyase), EC 4.2.1.3
   Citrate <=> cis-Aconitate + H2O  (cytosol)
   Genes: EC2762100_RS23475 or ((WP_001735170.1 or EC2762100_RS17700) and EC2762100_RS17700)

2. aconitase (half-reaction B, Isocitrate hydro-lyase), EC 4.2.1.3
   cis-Aconitate + H2O <=> Isocitrate  (cytosol)
   Genes: EC2762100_RS23475 or (EC2762100_RS17700 and (WP_001735170.1 or EC2762100_RS17700))

3. isocitrate dehydrogenase NAD irreversible
   Isocitrate + NAD+ => 2-Oxoglutarate + CO2 + NADH  (cytosol)

4. 2-oxoglutarate dehydrogenase, EC 1.2.4.2
   2-Oxoglutarate + H+ + Thiamine diphosphate => 3-Carboxy-1-hydroxypropyl-ThPP + CO2  (cytosol)
   Genes: 1116013.3.117_13.peg or 1116013.3.702_11.peg or 1116013.3.703_12.peg

5. 3-Carboxy-1-hydroxypropyl-ThPP:lipoamide, EC 1.2.4.2
   3-Carboxy-1-hydroxypropyl-ThPP + lipoamide <=> S-Succinyldihydrolipoamide + Thiamine diphosphate  (cytosol)
   Genes: 1116013.3.117_13.peg or 1116013.3.702_11.peg or 1116013.3.703_12.peg

6. Isocitrate Dehydrogenase (NADP), EC 1.1.1.42
   Isocitrate + NADP+ => 2-Oxoglutarate + CO2 + NADPH  (cytosol)
   Genes: 1116013.3.1211_7.peg

7. Isocitrate lyase, EC 4.1.3.1
   Isocitrate => glyoxylate + Succinate  (cytosol)
   Genes: 1116013.3.4568_41.peg

8. succinate dehydrogenase
   FAD + Succinate => FADH2 + Fumarate  (cytosol)

9. fumarate reductase, EC 1.3.99.1
   Fumarate + Menaquinol 8 => Menaquinone 8 + Succinate  (cytosol)
   Genes: 1116013.3.4725_26.peg or 1116013.3.4726_24.peg

10. succinate dehydrogenase (irreversible) (menaquinone8)
   Menaquinone 8 + Succinate => Fumarate + Menaquinol 8  (cytosol)
   Genes: 1116013.3.4780_27.peg or 1116013.3.698_29.peg or 1116013.3.699_33.peg

11. fumarate reductase, EC 1.3.99.1
   2-Demethylmenaquinol 8 + Fumarate => 2-Demethylmenaquinone 8 + Succinate  (cytosol)
   Genes: 1116013.3.4725_26.peg or 1116013.3.4726_24.peg

12. succinate dehydrogenase (irreversible), EC 1.3.5.2
   Ubiquinone-8 + Succinate => Fumarate + Ubiquinol-8  (cytosol)
   Genes: 1116013.3.4780_27.peg or 1116013.3.698_29.peg or 1116013.3.699_33.peg

13. fumarate reductase, EC 1.3.99.1
   Fumarate + Ubiquinol-8 => Ubiquinone-8 + Succinate  (cytosol)

14. succinyl-CoA synthetase (ADP-forming), EC 6.2.1.5
   ATP + CoA + Succinate <=> ADP + phosphate + Succinyl-CoA  (cytosol)
   Genes: 1116013.3.704_21.peg or 1116013.3.705_20.peg

15. succinyl-CoA:enzyme N6-(dihydrolipoyl)lysine S-succinyltransferase, irreversible
   dihydrolipoamide + Succinyl-CoA => S-Succinyldihydrolipoamide + CoA  (cytosol)
   Genes: 1116013.3.117_13.peg or 1116013.3.702_11.peg or 1116013.3.703_12.peg

16. Fumarase, EC 4.2.1.2
   Fumarate + H2O <=> L-malate  (cytosol)
   Genes: 1116013.3.1707_36.peg or 1116013.3.1708_34.peg or 1116013.3.4696_35.peg or 1116013.3.4709_36.peg

17. (S)-Malate:FAD oxidoreductase, irreversible
   FAD + L-malate => FADH2 + Oxaloacetate  (cytosol)
   Genes: WP_000758077.1 or EC2762100_RS12775

18. Malate Dehydrogenase, EC 1.1.1.299, 1.1.1.37
   L-malate + NAD+ <=> H+ + NADH + Oxaloacetate  (cytosol)
   Genes: 1116013.3.3716_38.peg

19. ITP oxaloacetate carboxy lyase adding ITP phosphoenolpyruvate forming, irreversible
   ITP(3-) + Oxaloacetate => CO2 + IDP(3-) + Phosphoenolpyruvate  (cytosol)
   Genes: EC2762100_RS05165

20. Oxaloacetate synthase, reversible, EC 2.3.3.1, 2.3.3.3, 4.1.3.7
   Citrate + CoA + H+ <=> Acetyl-CoA + H2O + Oxaloacetate  (cytosol)
   Genes: 1116013.3.697.peg

21. phosphoenolpyruvate carboxykinase, EC 4.1.1.49
   ATP + Oxaloacetate => ADP + CO2 + Phosphoenolpyruvate  (cytosol)
   Genes: EC2762100_RS06385

22. malic enzyme (NAD), EC 1.1.1.38
   L-malate + NAD+ => CO2 + NADH + Pyruvate  (cytosol)
   Genes: WP_000433476.1 or EC2762100_RS16860

23. Citrate Lyase, EC 4.1.3.6
   Citrate => Acetate + Oxaloacetate  (cytosol)
   Genes: EC2762100_RS21315 or EC2762100_RS21320 or EC2762100_RS21310

24. succinate dehyrdogenase, EC 1.3.99.1
   FADH2 + Ubiquinone-8 <=> FAD + Ubiquinol-8  (cytosol)
   Genes: ((EC2762100_RS02525 or EC2762100_RS20845) and (EC2762100_RS02260 or EC2762100_RS02520 or EC2762100_RS20850 or WP_000775540.1)) or EC2762100_RS0124365 or EC2762100_RS20855

Subsystem: Citric acid cycle